Terpenoid backbone biosynthesis in Escherichia coli TA007
Subsystem of AGORA2 Escherichia coli TA007, a genome-scale metabolic model of Escherichia coli TA007, version 2.01. It holds 13 reactions and 8 genes.

1. 1-deoxy-D-xylulose 5-phosphate synthase (DXPS), EC 4.1.3.37
   Glyceraldehyde 3-phosphate + proton + Pyruvate → Carbon dioxide + 1-deoxy-D-xylulose 5-phosphate  (cytosol)
   Genes: 656429.3.1790.peg

2. 1-deoxy-D-xylulose reductoisomerase, reversible (DXPRIr), EC 1.1.1.267
   1-deoxy-D-xylulose 5-phosphate + proton + Nicotinamide adenine dinucleotide phosphate - reduced ⇌ 2-C-methyl-D-erythritol 4-phosphate + Nicotinamide adenine dinucleotide phosphate  (cytosol)
   Genes: ERHG_RS08235

3. 2-C-methyl-D-erythritol 4-phosphate cytidylyltransferase (MEPCT), EC 2.7.7.60
   2-C-methyl-D-erythritol 4-phosphate + CTP + proton → 4-(cytidine 5-diphospho)-2-C-methyl-D-erythritol + Diphosphate  (cytosol)
   Genes: ERHG_RS12290

4. 4-(cytidine 5-diphospho)-2-C-methyl-D-erythritol kinase (CDPMEK), EC 2.7.1.148
   4-(cytidine 5-diphospho)-2-C-methyl-D-erythritol + ATP → 2-phospho-4-(cytidine 5-diphospho)-2-C-methyl-D-erythritol + ADP + proton  (cytosol)
   Genes: ERHG_RS20770

5. 2-C-methyl-D-erythritol 2,4-cyclodiphosphate synthase (MECDPS), EC 4.6.1.12
   2-phospho-4-(cytidine 5-diphospho)-2-C-methyl-D-erythritol → 2-C-methyl-D-erythritol 2,4-cyclodiphosphate + CMP  (cytosol)
   Genes: ERHG_RS12285

6. 2C-methyl-D-erythritol 2,4 cyclodiphosphate dehydratase (MECDPDH2), EC 1.17.7.1
   2-C-methyl-D-erythritol 2,4-cyclodiphosphate + Nicotinamide adenine dinucleotide - reduced → 1-hydroxy-2-methyl-2-(E)-butenyl 4-diphosphate + Water + Nicotinamide adenine dinucleotide  (cytosol)
   Genes: ERHG_RS09995

7. 1-hydroxy-2-methyl-2-(E)-butenyl 4-diphosphate reductase (dmpp) (DMPPS), EC 1.17.1.2
   1-hydroxy-2-methyl-2-(E)-butenyl 4-diphosphate + proton + Nicotinamide adenine dinucleotide - reduced → Dimethylallyl diphosphate + Water + Nicotinamide adenine dinucleotide  (cytosol)

8. geranylgeranyltranstransferase (GGTT), EC 2.5.1.81
   2-trans,6-trans,10-trans-geranylgeranyl diphosphate(3-) + Isopentenyl diphosphate → all-trans-Pentaprenyl diphosphate + Diphosphate  (cytosol)
   Genes: ERHG_RS06540

9. trans-pentaprenyltranstransferase (PPTT), EC 2.5.1.90
   Isopentenyl diphosphate + all-trans-Pentaprenyl diphosphate → all-trans-Hexaprenyl diphosphate + Diphosphate  (cytosol)
   Genes: ERHG_RS06540

10. trans-hexaprenyltranstransferase (HEXTT), EC 2.5.1.30
   all-trans-Hexaprenyl diphosphate + Isopentenyl diphosphate → all-trans-Heptaprenyl diphosphate + Diphosphate  (cytosol)
   Genes: ERHG_RS06540

11. all-trans-Heptaprenyltransferase (HETT), EC 2.5.1.90
   all-trans-Heptaprenyl diphosphate + Isopentenyl diphosphate → all-trans-Octaprenyl diphosphate + Diphosphate  (cytosol)
   Genes: ERHG_RS06540

12. prenyl transferase (PREN), EC 2.5.1.30
   Farnesyl diphosphate + 4 Isopentenyl diphosphate → all-trans-Heptaprenyl diphosphate + 4 Diphosphate  (cytosol)

13. solanesyl-diphosphate:4-hydroxybenzoate nonaprenyltransferase (SDPNPT)
   4-hydroxybenzoate + all-trans-Nonaprenyl diphosphate; solanesyl diphosphate ⇌ Nonaprenyl-4-hydroxybenzoate + Diphosphate  (cytosol)
   Genes: ERHG_RS04395